NAD Metabolism in secondary endosymbiont of Trabutina mannipara
Subsystem of EMBL GEMs secondary endosymbiont of Trabutina mannipara, a genome-scale metabolic model of secondary endosymbiont of Trabutina mannipara. It holds 4 reactions and 1 gene.
The model file names no subsystems; reactions are grouped by the subsystem or pathway that their identifiers have in BiGG, VMH, KEGG or MetaCyc, so a group may be only a fragment of its pathway.

reaction | equation | compartment | EC | gene rule | PMID
Nicotinamide ribonucleotide phosphohydrolase | H2O + NMN → Phosphate + N Ribosylnicotinamide C11H15N2O5 | cytosol | 3.1.3.5 | WP_083172624.1 | -
Purine nucleoside phosphorylase | Phosphate + N Ribosylnicotinamide C11H15N2O5 ⇌ H+ + Nicotinamide + Alpha-D-Ribose 1-phosphate | cytosol | 2.4.2.1 | - | -
Nucleotide phosphatase | H+ + Nicotinate + Alpha-D-Ribose 1-phosphate → Phosphate + Nicotinate D-ribonucleoside | cytosol | 2.4.2.1 | - | -
Nicotinate D-ribonucleotide synthase (ATP) | ATP + Nicotinate D-ribonucleoside → ADP + H+ + Nicotinate D-ribonucleotide | cytosol | 2.7.1.173 | WP_083172624.1 | -